iCN718 strain model 470.3774: genome-scale metabolic model of Acinetobacter baumannii strain 470.3774
A strain model derived from iCN718 by gene presence; gene names are those of the reference strain.

The model has 1013 reactions, 888 metabolites and 704 genes. Metabolites by compartment: cytosol 767, extracellular space 119, periplasm 1, endoplasmic reticulum 1.

Subsystems (reactions, genes):
- Extracellular exchange: 119, 0
- Reactions with no subsystem: 67, 29
- Purine metabolism: 41, 28
- Pyrimidine metabolism: 27, 15
- Phenylalanine, tyrosine and tryptophan biosynthesis: 25, 27
- Glycerophospholipid metabolism: 24, 30
- Glycine, serine and threonine metabolism: 20, 37
- Urea cycle and metabolism of amino groups: 20, 25
- Porphyrin and chlorophyll metabolism: 20, 14
- Pyruvate metabolism: 19, 28
- Arginine and proline metabolism: 18, 13
- Histidine metabolism: 18, 28
- Nicotinate and nicotinamide metabolism: 18, 16
- Glycolysis/ Gluconeogenesis: 17, 30
- Tyrosine metabolism: 17, 39
- Ubiquinone biosynthesis: 16, 8
- Butanoate metabolism: 15, 42
- Valine, leucine and isoleucine biosynthesis: 14, 15
- Purine metabolism (De novo): 14, 15
- Valine, leucine and isoleucine degradation: 14, 28
- Folate biosynthesis: 14, 16
- Nitrogen metabolism: 13, 15
- Lipopolysaccharide biosynthesis: 13, 13
- Methionine metabolism: 12, 12
- Cysteine metabolism: 12, 10
- TCA cycle: 11, 17
- Pentose phosphate pathway: 11, 11
- Propanoate metabolism: 11, 25
- Lysine biosynthesis: 11, 14
- Phenylalanine metabolism: 11, 28
- Tryptophan metabolism: 11, 18
- Peptidoglycan biosynthesis: 11, 9
- Vitamin B6 metabolism: 11, 7
- Pantothenate and CoA biosynthesis: 11, 10
- Biosynthesis of steroids: 10, 7
- Riboflavin metabolism: 10, 8
- Aminosugars metabolism: 9, 7
- Glyoxylate and dicarboxylate metabolism: 9, 10
- Fatty acid metabolism: 9, 15
- Thiamine metabolism: 9, 8
- One carbon pool by folate: 9, 7
- Pyrimidine metabolism (De novo): 8, 7
- Alanine and aspartate metabolism: 8, 10
- Intracellular demand: 8, 0
- Oxidative phosphorylation: 7, 30
- Glycerolipid metabolism: 7, 10
- Glutamate metabolism: 7, 13
- Selenoamino acid metabolism: 7, 8
- Fructose and mannose metabolism: 6, 16
- Sulfur metabolism: 6, 6
- Biotin metabolism: 6, 5
- Nucleotide sugars metabolism: 5, 2
- beta-Alanine metabolism: 5, 7
- Glutathione metabolism: 5, 8
- Lysine degradation: 5, 4
- Fatty acid biosynthesis: 4, 16
- Starch and sucrose metabolism: 3, 2
- Aminophosphonate metabolism: 3, 5
- FUM transport: 3, 3
- ALA transport: 3, 1
- ARG transport: 3, 1
- ASN transport: 3, 0
- GLN transport: 3, 0
- GLU transport: 3, 6
- GLY transport: 3, 0
- PRO transport: 3, 4
- Galactose metabolism: 2, 3
- D-Glutamine and D-glutamate metabolism: 2, 4
- D-Alanine metabolism: 2, 3
- Biomass and maintenance functions: 2, 0
- MAL transport: 2, 2
- SUCC transport: 2, 1
- ASP transport: 2, 5
- CYS transport: 2, 0
- HIS transport: 2, 4
- ILE transport: 2, 1
- LEU transport: 2, 1
- LYS transport: 2, 5
- MET transport: 2, 6
- PHE transport: 2, 4
- SER transport: 2, 0
- THR transport: 2, 0
- TYR transport: 2, 3
- VAL transport: 2, 1
- Cyanoamino acid metabolism: 2, 1
- Transport, Extracellular: 2, 2
- Pentose and glucuronate interconversions: 1, 1
- Ascorbate and aldarate metabolism: 1, 4
- Inositol metabolism: 1, 2
- Taurine and hypotaurine metabolism: 1, 1
- Coenzymes and prosthetic groups: 1, 2
- IMAL transport: 1, 0
- FRU transport: 1, 0
- GLC transport: 1, 0
- GLUC transport: 1, 0
- MLT transport: 1, 0
- MNT transport: 1, 0
- NAGA transport: 1, 0
- SUC transport: 1, 0
- TRE transport: 1, 0
- 2PG transport: 1, 0
- 3PG transport: 1, 0
- AKG transport: 1, 1
- CIT transport: 1, 0
- FORMATE transport: 1, 0
- ICIT transport: 1, 0
- GLYCOLATE transport: 1, 0
- NO3 transport: 1, 4
- PI transport: 1, 1
- SLF transport: 1, 4
- DALA transport: 1, 0
- DGLU transport: 1, 0
- TRP transport: 1, 3
- DSER transport: 1, 0
- ORN transport: 1, 1
- PTRC transport: 1, 0
- SPRMD transport: 1, 0
- UREA transport: 1, 0
- CHOLINE transport: 1, 4
- ADN transport: 1, 0
- CYTD transport: 1, 0
- DA transport: 1, 0
- DC transport: 1, 0
- DG transport: 1, 0
- DT transport: 1, 0
- DU transport: 1, 0
- GSN transport: 1, 0
- URI transport: 1, 0
- CT transport: 1, 2
- XAN transport: 1, 1
- URA transport: 1, 3
- TR transport: 1, 7
- ETHA transport: 1, 0
- BETAINE transport: 1, 1
- BZ transport: 1, 0
- Glycolysis/Gluconeogensis/Butanoate metabolism: 1, 0
- Fatty acid biosynthesis             (nonanoic acid; c9:0): 1, 8
- Fatty acid biosynthesis             (decanoic acid; c10:0): 1, 8
- Fatty acid biosynthesis         (undecanoic acid; c11:0): 1, 8
- Fatty acid biosynthesis         (dodecanoic acid; c12:0): 1, 8
- Fatty acid biosynthesis           (tridecanoic acid; c13:0): 1, 8
- Fatty acid biosynthesis       (tetradecanoic acid; c14:0): 1, 8
- Fatty acid biosynthesis     (pentadecanoic acid; c15:0): 1, 8
- Fatty acid biosynthesis     (pentadecenoic acid; c15:1): 1, 8
- Fatty acid biosynthesis      (hexadecanoic acid; c16:0): 1, 8
- Fatty acid biosynthesis      (hexadecenoic acid; c16:1): 1, 8
- Fatty acid biosynthesis     (heptadecanoic acid; c17:0): 1, 8
- Fatty acid biosynthesis     (heptadecenoic acid; c17:1): 1, 8
- Fatty acid biosynthesis      (octadecanoic acid; c18:0): 1, 8
- Fatty acid biosynthesis      (octadecenoic acid; c18:1): 1, 8
- Fatty acid biosynthesis     (nonadecanoic acid; c19:0): 1, 8
- Fatty acid biosynthesis     (nonadecenoic acid; c19:1): 1, 8
- Fatty acid biosynthesis          (eicosanoic acid; c20:0): 1, 8
- Fatty acid metabolism           (decanoic acid; c10:0): 1, 24
- Fatty acid metabolism           (dodecanoic acid; c12:0): 1, 24
- Fatty acid metabolism        (tetradecanoic acid; c14:0): 1, 24
- Fatty acid metabolism      (pentadecanoic acid; c15:0): 1, 24
- Fatty acid metabolism       (hexadecanoic acid; c16:0): 1, 24
- Fatty acid metabolism       (hexadecenoic acid; c16:1): 1, 24
- Fatty acid metabolism       (heptadecanoic acid; c17:0): 1, 24
- Fatty acid metabolism       (heptadecenoic acid; c17:1): 1, 24
- Fatty acid metabolism        (octadecanoic acid; c18:0): 1, 24
- Fatty acid metabolism        (octadecenoic acid; c18:1): 1, 24
- Intracellular source/sink: 1, 0

Biomass reaction BIOMASS__3: 46 ATP C10H12N5O13P3 + 0.03 Cav c + 0.02 Lipids c + 0.005 Lps c + 0.027 Peptido + 0.04 Phospholipid c + 0.6 protein + 0.19 RNA c => 46 ADP C10H12N5O10P2 + Biomass: total + 46 Phosphate